Glucose Exchange in an organism or community that the file does not name
Subsystem of iFap484 (opencobra/cobratoolbox), a genome-scale metabolic model of an organism or community that the file does not name. It holds 1 reaction.

Boundary reactions, extracellular space, enters the system: D-Glucose_C6H12O6.